One subsystem of ModelinRefCondition_atocophe_c (bgoli/cbmpy-dev), a genome-scale metabolic model of an organism or community that the file does not name: 16 reactions.
The model file names no subsystems; reactions are grouped by the subsystem or pathway that their identifiers have in BiGG, VMH, KEGG or MetaCyc, so a group may be only a fragment of its pathway.

reaction | equation | compartment | EC | gene rule | PMID
ATP synthase (four protons for one ATP) (periplasm) | 3 ADP [cytosol] + 3 Phosphate [cytosol] + 14 H+ [periplasm] → 3 ATP [cytosol] + 11 H+ [cytosol] + 3 H2O [cytosol] | several | 3.6.3.14 | - | -
NAD(P)H dehydrogenase (plastoquinone-8 & 3 protons) (tilacoide) | 4 H+ [cytosol] + NADPH [cytosol] + Plastoquinone [thylakoid lumen] → NADP+ [cytosol] + 3 H+ [thylakoid lumen] + Plastoquinol [thylakoid lumen] | several | - | - | -
NAD transhydrogenase | NAD+ + NADPH → NADH + NADP+ | cytosol | 1.6.1.1, 1.6.1.2, 1.6.1.3 | - | -
thioredoxin reductase (NADPH) | H+ + NADPH + Oxidized thioredoxin → NADP+ + Reduced thioredoxin | cytosol | 1.6.4.5, 1.8.1.9 | - | -
NAD(P)H dehydrogenase (plastoquinone-8 & 3 protons) (tilacoide) | 4 H+ [cytosol] + NADH [cytosol] + Plastoquinone [thylakoid lumen] → NAD+ [cytosol] + 3 H+ [thylakoid lumen] + Plastoquinol [thylakoid lumen] | several | - | - | -
Succinate dehyrdogenase | Ubiquinone-8 [cytosol] + FADH2 [extracellular space] ⇌ Ubiquinol-8 [cytosol] + FAD [cytosol] | several | - | - | -
ATP synthetase(u) | 3 ADP [cytosol] + 3 Phosphate [cytosol] + 14 H+ [thylakoid lumen] → 3 ATP [cytosol] + 11 H+ [cytosol] + 3 H2O [cytosol] | several | - | - | -
NADH dehydrogenase 2 (plastoquinone-8) (tilacoide) | H+ [cytosol] + NADH [cytosol] + Plastoquinone [thylakoid lumen] → NAD+ [cytosol] + Plastoquinol [thylakoid lumen] | several | - | - | -
NADH dehydrogenase (ubiquinone-8 ) | H+ + NADH + Ubiquinone-8 → NAD+ + Ubiquinol-8 | cytosol | - | - | -
NAD(P)H dehydrogenase (plastoquinone-8 & 3 protons) (periplasm) | 4 H+ [cytosol] + NADPH [cytosol] + Plastoquinone [periplasm] → NADP+ [cytosol] + 3 H+ [periplasm] + Plastoquinol [periplasm] | several | - | - | -
cytochrome b6/f complex periplasm | 2 H+ [cytosol] + Plastoquinol [periplasm] + 2 Ferricytochrome c6 [periplasm] → 4 H+ [periplasm] + Plastoquinone [periplasm] + 2 Ferrocytochrome c6 [periplasm] | several | - | - | -
cytochrome c oxidase, synechocystis (2 protons) | 4 H+ [cytosol] + 2 Ferrocytochrome c6 [periplasm] + 0.5 O2 [periplasm] → 2 H+ [periplasm] + 2 Ferricytochrome c6 [periplasm] + H2O [periplasm] | several | - | - | -
NAD(P)H dehydrogenase (plastoquinone-8 & 3 protons) (periplasm) | 4 H+ [cytosol] + NADH [cytosol] + Plastoquinone [periplasm] → NAD+ [cytosol] + 3 H+ [periplasm] + Plastoquinol [periplasm] | several | - | - | -
cytochrome oxidase bd (plastocianine-8_ 2 protons) (periplasm) | Plastoquinol + 0.5 O2 → Plastoquinone + H2O | periplasm | - | - | -
cytochrome b6/f complex periplasm | 2 H+ [cytosol] + 2 Plastocyanin(Cu2+) [periplasm] + Plastoquinol [periplasm] → 4 H+ [periplasm] + 2 Plastocyanin(Cu+) [periplasm] + Plastoquinone [periplasm] | several | - | - | -
cytochrome c oxidase, synechocystis (2 protons periplasm) | 4 H+ [cytosol] + 2 Plastocyanin(Cu+) [periplasm] + 0.5 O2 [periplasm] → 2 H+ [periplasm] + 2 Plastocyanin(Cu2+) [periplasm] + H2O [periplasm] | several | - | - | -

Subsystem: Oxidative Phosphorylation